One subsystem of AGORA2 Enterococcus faecalis B2202, a genome-scale metabolic model of Enterococcus faecalis B2202, version 2.01: 10 reactions and 12 genes.

- cellobiose + Water => 2 D-glucose in the cytosol. 1,4-beta-D-Glucan glucohydrolase (EC 3.2.1.21), encoded by SOA_RS10865 or SOA_RS12640 or SOA_RS10890 or SOA_RS09730. MetaNetX MNXR6106.
- Water + alpha-Methyl-D-glucoside <=> D-glucose + methanol in the cytosol. beta-glucosidase (methyl-alpha-D-glucoside) (EC 3.2.1.21), encoded by SOA_RS09730 or SOA_RS10890 or SOA_RS12640 or SOA_RS10865. MetaNetX MNXR94312.
- Water + beta-Methylglucoside <=> D-glucose + methanol in the cytosol. beta-glucosidase (EC 3.2.1.21), encoded by SOA_RS10890 or SOA_RS09730 or SOA_RS10865 or SOA_RS12640. MetaNetX MNXR94313.
- Maltose + hydrogenphosphate <=> beta D-Glucose 1-phosphate + D-glucose in the cytosol. Maltose phosphorylase (EC 2.4.1.8), encoded by SOA_RS09425 and unknown gene. MetaNetX MNXR93724.
- hydrogenphosphate + Trehalose <=> beta D-Glucose 1-phosphate + D-glucose in the cytosol. alpha,alpha-Trehalose:orthophosphate beta-D-glucosyltransferase (EC 2.4.1.64), encoded by unknown gene and SOA_RS09425. MetaNetX MNXR93767.
- Water + Sucrose 6-phosphate => D-Fructose + D-Glucose 6-phosphate in the cytosol. beta-fructofuranosidase (EC 3.2.1.26), no gene assigned. MetaNetX MNXR82862.
- hydrogenphosphate + alpha,alpha-Trehalose 6-phosphate <=> D-Glucose 1-phosphate + D-Glucose 6-phosphate in the cytosol. trehalose 6-phosphate:phosphate b-D-glucosyltransferase (EC 2.4.1.216), encoded by SOA_RS20010. MetaNetX MNXR70913.
- Water + Maltose => 2 D-glucose in the cytosol. Alpha-Glucosidase (EC 3.2.1.20), encoded by SOA_RS11415 or SOA_RS13660. KEGG R00028; MetaNetX MNXR101350.
- Water + Maltose 6-phosphate => D-Glucose 6-phosphate + D-glucose in the cytosol. maltose-6-phosphate hydrolase (EC 3.2.1.122), no gene assigned. MetaNetX MNXR93691.
- Acetyl-CoA + Maltose <=> Acetyl-maltose + Coenzyme A in the cytosol. maltose O-acetyltransferase (EC 2.3.1.79), encoded by SOA_RS10035 or SOA_RS18790 or SOA_RS05215 or SOA_RS19070. MetaNetX MNXR3392.

Genes: SOA_RS10865, SOA_RS12640, SOA_RS10890, SOA_RS09730, SOA_RS11415, SOA_RS13660, SOA_RS10035, SOA_RS18790, SOA_RS05215, SOA_RS19070, SOA_RS09425, SOA_RS20010

Subsystem: Starch and sucrose metabolism